Arginine and proline metabolism in an organism or community that the file does not name
Subsystem of GFM_MEintmetabat6647_SEED_model (celawson87/reverseEcology), a genome-scale metabolic model of an organism or community that the file does not name. It holds 7 reactions and 9 genes.
The model file names no subsystems; reactions are grouped by the subsystem or pathway that their identifiers have in BiGG, VMH, KEGG or MetaCyc, so a group may be only a fragment of its pathway.

- L-Glutamate5-semialdehyde + H2O + NAD => 2 H+ + NADH + L-Glutamate in the cytosol_0. L-Glutamate 5-semialdehyde:NAD+ oxidoreductase (EC 1.5.1.12), encoded by kb|g.236123.CDS.504.
- Ornithine => H+ + NH3 + L-Proline in the cytosol_0. L-Ornithine ammonia-lyase(cyclizing) (EC 4.3.1.12), encoded by kb|g.236123.CDS.772.
- L-Proline <=> D-Proline in the cytosol_0. L-Proline racemase (EC 5.1.1.4), encoded by kb|g.236123.CDS.134.
- 4-Aminobutanal + NADP + H2O => 2 H+ + GABA + NADPH in the cytosol_0. 4-Aminobutyraldehyde:NAD+ oxidoreductase (EC 1.2.1.3), encoded by kb|g.236123.CDS.215 or kb|g.236123.CDS.35 or kb|g.236123.CDS.384.
- 4-Aminobutanal + H2O + NAD => 2 H+ + NADH + GABA in the cytosol_0. 4-aminobutanal:NAD+ 1-oxidoreductase (EC 1.2.1.3), encoded by (kb|g.236123.CDS.315 or kb|g.236123.CDS.31) or (kb|g.236123.CDS.215 or kb|g.236123.CDS.35 or kb|g.236123.CDS.384).
- H2O + Agmatine => NH3 + N-Carbamoylputrescine in the cytosol_0. Agmatine iminohydrolase (EC 3.5.3.12), encoded by kb|g.236123.CDS.393.
- L-Glutamate5-semialdehyde => H+ + H2O + 1-Pyrroline-5-carboxylate in the cytosol_0. L-glutamate 5-semialdehyde dehydratase (spontaneous), encoded by unknown gene.